alkane oxidation in Stanieria cyanosphaera
Subsystem of Stanieria-Cyanosphaera (paromita98/RECONSTRUCTION-OF-GENOME-SCALE-METABOLIC-MODEL), a genome-scale metabolic model of Stanieria cyanosphaera. It holds 23 reactions and 1 gene.

1. 2,5-dioxopentanoate:NADP+ 5-oxidoreductase (rxn00196_c0), EC 1.2.1.26
   H2O + NADP + 2,5-Dioxopentanoate <-> 2 H+ + 2-Oxoglutarate + NADPH  (cytosol)
   Genes: NC_019748_1_2866264_2867790
   KEGG R00264; MetaNetX MNXR106443

2. Acetaldehyde:NAD+ oxidoreductase (rxn00506_c0), EC 1.2.1.3, 1.1.1.70
   H2O + NAD + Acetaldehyde -> 2 H+ + NADH + Acetate  (cytosol)
   Genes: NC_019748_1_2866264_2867790
   KEGG R00710; MetaNetX MNXR95749

3. 3-aminopropanal:NAD+ oxidoreductase (rxn00653_c0), EC 1.2.1.3, 1.1.1.70
   2 H+ + NADH + beta-Alanine <-> H2O + NAD + 3-Aminopropanal  (cytosol)
   Genes: NC_019748_1_2866264_2867790
   KEGG R00904; MetaNetX MNXR95748

4. D-Glyceraldehyde:NAD+ oxidoreductase (rxn01286_c0), EC 1.2.1.3, 1.1.1.70
   H2O + NAD + D-Glyceraldehyde -> 2 H+ + NADH + Glycerate  (cytosol)
   Genes: NC_019748_1_2866264_2867790
   KEGG R01752; MetaNetX MNXR100310

5. 4-Aminobutyraldehyde:NAD+ oxidoreductase (rxn01459_c0), EC 1.2.1.3, 1.1.1.70
   H2O + NADP + 4-Aminobutanal -> 2 H+ + NADPH + GABA  (cytosol)
   Genes: NC_019748_1_2866264_2867790
   KEGG R01986; MetaNetX MNXR94991

6. 4-aminobutanal:NAD+ 1-oxidoreductase (rxn01851_c0), EC 1.2.1.3, 1.1.1.70
   H2O + NAD + 4-Aminobutanal -> 2 H+ + NADH + GABA  (cytosol)
   Genes: NC_019748_1_2866264_2867790
   KEGG R02549; MetaNetX MNXR95191

7. Indole-3-acetaldehyde:NAD+ oxidoreductase (rxn01937_c0), EC 1.2.1.3, 1.1.1.70
   H2O + NAD + Indoleacetaldehyde <-> 2 H+ + NADH + Indoleacetate  (cytosol)
   Genes: NC_019748_1_2866264_2867790
   KEGG R02678; MetaNetX MNXR95744

8. 2-Propyn-1-al:NAD+ oxidoreductase (rxn02106_c0), EC 1.2.1.3, 1.1.1.70
   H2O + NAD + 2-Propyn-1-al <-> 2 H+ + NADH + Propynoate  (cytosol)
   Genes: NC_019748_1_2866264_2867790
   KEGG R02940; MetaNetX MNXR107839

9. D-Glucuronolactone:NAD+ oxidoreductase (rxn02122_c0), EC 1.2.1.3, 1.1.1.70
   2 H2O + NAD + Glucurone -> 3 H+ + NADH + D-Glucarate  (cytosol)
   Genes: NC_019748_1_2866264_2867790
   KEGG R02957; MetaNetX MNXR95753

10. 4-Trimethylammoniobutanal:NAD+ 1-oxidoreductase (rxn02350_c0), EC 1.2.1.47
   H2O + NAD + 4-Trimethylammoniobutanal <-> 2 H+ + NADH + gamma-butyrobetaine  (cytosol)
   Genes: NC_019748_1_2866264_2867790
   KEGG R03283; MetaNetX MNXR108074

11. 3,4-Dihydroxyphenylacetaldehyde:NAD+ oxidoreductase (rxn02364_c0), EC 1.2.1.3, 1.1.1.70
   H2O + NAD + Protocatechuatealdehyde <-> 2 H+ + NADH + Homoprotocatechuate  (cytosol)
   Genes: NC_019748_1_2866264_2867790
   KEGG R03300; MetaNetX MNXR94831

12. (S)-Methylmalonate semialdehyde:NAD+ oxidoreductase (rxn02729_c0), EC 1.2.1.3, 1.1.1.70
   H2O + NAD + 3-Oxo-2-methylpropanoate <-> 2 H+ + NADH + Methylmalonate  (cytosol)
   Genes: NC_019748_1_2866264_2867790

13. Imidazole acetaldehyde:NAD+ oxidoreductase (rxn02853_c0), EC 1.2.1.3, 1.1.1.70
   H2O + NAD + Imidazole acetaldehyde <-> 2 H+ + NADH + 4-Imidazoleacetate  (cytosol)
   Genes: NC_019748_1_2866264_2867790
   KEGG R04065; MetaNetX MNXR95745

14. 3alpha,7alpha-Dihydroxy-5beta-cholestan-26-al:NAD+ oxidoreductase (rxn03106_c0), EC 1.2.1.3, 1.1.1.70
   H2O + NAD + 3alpha,7alpha-Dihydroxy-5beta-cholestan-26-al <-> 2 H+ + NADH + 3alpha,7alpha-Dihydroxy-5beta-cholestanate  (cytosol)
   Genes: NC_019748_1_2866264_2867790
   KEGG R04506; MetaNetX MNXR108934

15. 3,4-Dihydroxymandelaldehyde:NAD+ oxidoreductase (rxn03335_c0), EC 1.2.1.3, 1.1.1.70
   H2O + NAD + 3,4-Dihydroxymandelaldehyde <-> 2 H+ + NADH + Dihydroxymandelic acid  (cytosol)
   Genes: NC_019748_1_2866264_2867790
   KEGG R04882; MetaNetX MNXR109188

16. 3-Methoxy-4-hydroxyphenylglycolaldehyde:NAD+ oxidoreductase (rxn03343_c0), EC 1.2.1.3, 1.1.1.70
   H2O + NAD + 3-Methoxy-4-hydroxyphenylglycolaldehyde <-> 2 H+ + NADH + Vanillylmandelic acid  (cytosol)
   Genes: NC_019748_1_2866264_2867790
   KEGG R04891; MetaNetX MNXR109196

17. 5-Hydroxyindoleacetaldehyde:NAD+ oxidoreductase (rxn03354_c0), EC 1.2.1.3, 1.1.1.70
   H2O + NAD + 5-Hydroxyindoleacetaldehyde <-> 2 H+ + NADH + 5-Hydroxyindoleacetate  (cytosol)
   Genes: NC_019748_1_2866264_2867790
   KEGG R04903; MetaNetX MNXR109205

18. N4-Acetylaminobutanal:NAD+ oxidoreductase (rxn03423_c0), EC 1.2.1.3, 1.1.1.70
   H2O + NAD + N4-Acetylaminobutanal <-> 2 H+ + NADH + 4-Acetamidobutanoate  (cytosol)
   Genes: NC_019748_1_2866264_2867790
   KEGG R05050; MetaNetX MNXR101805

19. Chloroacetaldehyde:NAD+ oxidoreductase (rxn03598_c0), EC 1.2.1.3, 1.1.1.70
   H2O + NAD + 2-Chloroethanal <-> 2 H+ + NADH + Chloroacetic acid  (cytosol)
   Genes: NC_019748_1_2866264_2867790
   KEGG R05286; MetaNetX MNXR109457

20. Aldehyde:NAD+ oxidoreductase (rxn04234_c0), EC 1.2.1.3, 1.1.1.70
   H2O + NAD + Perillaldehyde <-> 2 H+ + NADH + Perillic acid  (cytosol)
   Genes: NC_019748_1_2866264_2867790
   KEGG R06366; MetaNetX MNXR110183

21. 1-octanal dehydrogenase (NAD+) (rxn09975_c0), EC 1.2.1.3, 1.1.1.70
   H2O + NAD + octanal <-> 2 H+ + NADH + octanoate  (cytosol)
   Genes: NC_019748_1_2866264_2867790
   MetaNetX MNXR95760

22. fatty aldehyde dehydrogenase (rxn19124_c0), EC 1.2.1.3, 1.1.1.70
   H2O + NAD + 1-Octanal <-> 2 H+ + NADH + octanoate  (cytosol)
   Genes: NC_019748_1_2866264_2867790

23. 3-Butyn-1-al:NAD+ oxidoreductase (rxn33160_c0), EC 1.2.1.3, 1.1.1.70
   H2O + NAD + 3-Butyn-1-al <-> 2 H+ + NADH + 3-Butynoate  (cytosol)
   Genes: NC_019748_1_2866264_2867790